1461580.3 (emmamglass/ProbioticsAndWomensHealth): Histidine metabolism
Organism: Neobacillus jeddahensis
16 reactions and 18 genes.
The model file names no subsystems; reactions are grouped by the subsystem or pathway that their identifiers have in BiGG, VMH, KEGG or MetaCyc, so a group may be only a fragment of its pathway.
Identifiers like nmk:CHR53_11390 are KEGG genes, often of other species, which seem to stand in for this genome's matching genes.

1. 4,5-Dihydro-4-oxo-5-imidazolepropanoate hydro-lyase (rxn02085_c), EC 4.2.1.49
   4-Imidazolone-5-propanoate <=> Urocanate + H2O  (cytosol)
   Genes: nmk:CHR53_11390

2. Phosphoribosyladenosine Triphosphate:Pyrophosphate Phosphoribosyltransferase (rxn19213_c), EC 2.4.2.17
   ATP + PRPP => Phosphoribosyl-ATP + PPi + H+  (cytosol)
   Genes: nmk:CHR53_23215 or nmk:CHR53_23220

3. Phosphoribosyl-Atp Pyrophosphatase (rxn19898_c), EC 3.6.1.31
   H2O + Phosphoribosyl-ATP => Phosphoribosyl-AMP + PPi + 2 H+  (cytosol)
   Genes: nmk:CHR53_23185

4. 1-(5-phospho-D-ribosyl)-AMP 1,6-hydrolase (rxn30697_c), EC 3.5.4.19
   H2O + Phosphoribosyl-AMP <=> phosphoribosylformiminoaicar-phosphate  (cytosol)
   Genes: nmk:CHR53_23185

5. 1-(5-Phosphoribosyl)-5-[(5-Phosphoribosylamino)Methylideneamino]Imidazole-4-Carboxamide Ketol-Isomerase (rxn20608_c), EC 5.3.1.16
   phosphoribosylformiminoaicar-phosphate <=> phosphoribulosylformimino-AICAR-phosphate  (cytosol)
   Genes: gst:HW35_07640

6. GLUTAMIDOTRANS-RXN (rxn19830_c), EC 2.4.2.-, 4.1.3.-, 4.3.2.10
   phosphoribulosylformimino-AICAR-phosphate + L-Glutamine => D-erythro-imidazol-glycerol-phosphate + L-Glutamate + H+ + AICAR  (cytosol)
   Genes: gst:HW35_07645 or nmk:CHR53_23190

7. 5-Amino-2-oxopentanoate:2-oxoglutarate aminotransferase (rxn38148_c), EC 2.6.1.9
   L-Glutamate + imidazole acetol-phosphate <=> L-histidinol-phosphate + 2-Oxoglutarate  (cytosol)
   Genes: gst:HW35_03325

8. HISTIDPHOS-RXN (rxn30698_c), EC 3.1.3.15
   H2O + L-histidinol-phosphate => L-Histidinol + Phosphate  (cytosol)
   Genes: bpw:WESB_2215

9. Histidinol dehydrogenase (rxn19896_c), EC 1.1.1.23
   NAD + L-Histidinol <=> NADH + H+ + L-Histidinal  (cytosol)
   Genes: nmk:CHR53_23210 or cdf:CD630_15820

10. Histidinal dehydrogenase (rxn19892_c), EC 1.1.1.23
   L-Histidinal + H2O + NAD <=> NADH + 2 H+ + L-Histidine  (cytosol)
   Genes: nmk:CHR53_23210 or cdf:CD630_15820

11. L-Histidine Ammonia-Lyase (Urocanate-Forming) (rxn00867_c), EC 4.3.1.3
   L-Histidine => Urocanate + NH3  (cytosol)
   Genes: nmk:CHR53_06125

12. N-Formimino-L-glutamate formiminohydrolase (rxn01639_c), EC 3.5.3.8
   Formamide + L-Glutamate => N-Formimino-L-glutamate + H2O  (cytosol)
   Genes: gst:HW35_01665

13. D-erythro-1-(Imidazol-4-yl)glycerol 3-phosphate hydro-lyase (rxn30708_c), EC 4.2.1.19
   D-erythro-imidazol-glycerol-phosphate => imidazole acetol-phosphate + H2O  (cytosol)
   Genes: nmk:CHR53_23205

14. Imidazole acetaldehyde:NAD+ oxidoreductase (rxn32516_c), EC 1.2.1.3
   Imidazole acetaldehyde + H2O + NAD <=> 4-Imidazoleacetate + NADH + 2 H+  (cytosol)
   Genes: gtm:GT3921_00415 or bon:A361_12885

15. 4-imidazolone-5-propanoate amidohydrolase (rxn01642_c), EC 3.5.2.7
   H2O + 4-Imidazolone-5-propanoate => N-Formimino-L-glutamate  (cytosol)
   Genes: nmk:CHR53_11395

16. N-Methylhistamine:Oxygen Oxidoreductase (Deaminating) (Copper-Containing) (rxn03195_c), EC 1.4.3.4
   3-Methylhistamine + H2O + O2 => Methylimidazoleacetaldehyde + NH3 + H2O2  (cytosol)
   Genes: pbut:DTO10_07895